AGORA2 Lachnoclostridium nov ERR1203939: Glycine, serine, alanine, and threonine metabolism
Organism: Lachnoclostridium nov ERR1203939
17 reactions and 32 genes.
Reactions are grouped by the subsystem they have in other AGORA2 strains.

- L-aspartate + ATP → 4-Phospho-L-aspartate + ADP in the cytoplasm. aspartate kinase, irreversible, encoded by ERR1203939.contigs.RAST.CDS.936 or ERR1203939.contigs.RAST.CDS.3842.
- L-Aspartate 4-semialdehyde + Nicotinamide adenine dinucleotide phosphate + hydrogenphosphate ⇌ 4-Phospho-L-aspartate + proton + Nicotinamide adenine dinucleotide phosphate - reduced in the cytoplasm. aspartate-semialdehyde dehydrogenase (EC 1.2.1.11), encoded by ERR1203939.contigs.RAST.CDS.618.
- L-homoserine + Nicotinamide adenine dinucleotide ⇌ L-Aspartate 4-semialdehyde + proton + Nicotinamide adenine dinucleotide - reduced in the cytoplasm. homoserine dehydrogenase (NADH) (EC 1.1.1.3), encoded by ERR1203939.contigs.RAST.CDS.934 or ERR1203939.contigs.RAST.CDS.1621.
- L-homoserine + Nicotinamide adenine dinucleotide phosphate ⇌ L-Aspartate 4-semialdehyde + proton + Nicotinamide adenine dinucleotide phosphate - reduced in the cytoplasm. homoserine dehydrogenase (NADPH) (EC 1.1.1.3), encoded by ERR1203939.contigs.RAST.CDS.1621 or ERR1203939.contigs.RAST.CDS.934.
- 3-Phospho-D-glycerate + Nicotinamide adenine dinucleotide ⇌ 3-phosphonatooxypyruvate(3-) + proton + Nicotinamide adenine dinucleotide - reduced in the cytoplasm. 3-Phospho-D-glycerateNAD+ 2-oxidoreductase (EC 1.1.1.95), encoded by ERR1203939.contigs.RAST.CDS.2751 or ERR1203939.contigs.RAST.CDS.3641 or ERR1203939.contigs.RAST.CDS.2123 or ERR1203939.contigs.RAST.CDS.300 or ERR1203939.contigs.RAST.CDS.3189 or ERR1203939.contigs.RAST.CDS.274 or ERR1203939.contigs.RAST.CDS.2773 or ERR1203939.contigs.RAST.CDS.517 or ERR1203939.contigs.RAST.CDS.1663 or ERR1203939.contigs.RAST.CDS.956.
- 3-phosphonatooxypyruvate(3-) + L-glutamate → 2-Oxoglutarate + O-Phospho-L-serine in the cytoplasm. Phosphoserine Transaminase (EC 2.6.1.52), encoded by ERR1203939.contigs.RAST.CDS.3640.
- Water + O-Phospho-L-serine → hydrogenphosphate + L-serine in the cytoplasm. Phosphoserine Phosphatase (L-Serine) (EC 3.1.3.3), encoded by ERR1203939.contigs.RAST.CDS.3685.
- L-serine + 5,6,7,8-Tetrahydrofolate ⇌ Glycine + Water + 5,10-Methylenetetrahydrofolate in the cytoplasm. Glycine Hydroxymethyltransferase, Reversible (EC 2.1.2.1), encoded by ERR1203939.contigs.RAST.CDS.1566.
- Glycine + proton + Lipoylprotein → S-Aminomethyldihydrolipoylprotein + Carbon dioxide in the cytoplasm. glycine-cleavage complex (EC 1.4.4.2), encoded by ERR1203939.contigs.RAST.CDS.703 or ERR1203939.contigs.RAST.CDS.704.
- S-Aminomethyldihydrolipoylprotein + 5,6,7,8-Tetrahydrofolate → Dihydrolipolprotein + 5,10-Methylenetetrahydrofolate + Ammonium in the cytoplasm. glycine cleavage complex (EC 2.1.2.10), encoded by ERR1203939.contigs.RAST.CDS.706 and ERR1203939.contigs.RAST.CDS.705.
- Dihydrolipolprotein + Nicotinamide adenine dinucleotide → proton + Lipoylprotein + Nicotinamide adenine dinucleotide - reduced in the cytoplasm. glycine-cleavage complex (EC 1.8.1.4), encoded by ERR1203939.contigs.RAST.CDS.1669 or ERR1203939.contigs.RAST.CDS.702 or (unknown gene and ERR1203939.contigs.RAST.CDS.705) or (ERR1203939.contigs.RAST.CDS.704 and ERR1203939.contigs.RAST.CDS.703 and ERR1203939.contigs.RAST.CDS.705).
- Acetyl-CoA + Glycine ⇌ L-2-amino-3-oxobutanoic acid + Coenzyme A in the cytoplasm. glycine C-acetyltransferase (EC 2.3.1.29), encoded by ERR1203939.contigs.RAST.CDS.1243.
- L-threonine ⇌ Acetaldehyde + Glycine in the cytoplasm. Threonine Aldolase (EC 4.1.2.5), encoded by ERR1203939.contigs.RAST.CDS.1006.
- D-serine → Ammonium + Pyruvate in the cytoplasm. d_Serine deaminase (EC 4.3.1.18), encoded by ERR1203939.contigs.RAST.CDS.1898.
- Water + O-phosphonato-L-homoserine(2-) → hydrogenphosphate + L-threonine in the cytoplasm. Threonine Synthase (EC 4.2.3.1), encoded by ERR1203939.contigs.RAST.CDS.813.
- Nicotinamide adenine dinucleotide + L-threonine → L-2-amino-3-oxobutanoic acid + proton + Nicotinamide adenine dinucleotide - reduced in the cytoplasm. L-threonine dehydrogenase (EC 1.1.1.103), encoded by ERR1203939.contigs.RAST.CDS.2725 or ERR1203939.contigs.RAST.CDS.1244 or ERR1203939.contigs.RAST.CDS.545.
- L-threonine → 2-Oxobutanoate + Ammonium in the cytoplasm. L-Threonine Deaminase (EC 4.3.1.19), encoded by ERR1203939.contigs.RAST.CDS.3745.

Genes: ERR1203939.contigs.RAST.CDS.618, ERR1203939.contigs.RAST.CDS.936, ERR1203939.contigs.RAST.CDS.3842, ERR1203939.contigs.RAST.CDS.703, ERR1203939.contigs.RAST.CDS.704, ERR1203939.contigs.RAST.CDS.706, ERR1203939.contigs.RAST.CDS.705, ERR1203939.contigs.RAST.CDS.1669, ERR1203939.contigs.RAST.CDS.702, ERR1203939.contigs.RAST.CDS.1566, ERR1203939.contigs.RAST.CDS.1243, ERR1203939.contigs.RAST.CDS.934, ERR1203939.contigs.RAST.CDS.1621, ERR1203939.contigs.RAST.CDS.2751, ERR1203939.contigs.RAST.CDS.3641, ERR1203939.contigs.RAST.CDS.2123, ERR1203939.contigs.RAST.CDS.300, ERR1203939.contigs.RAST.CDS.3189, ERR1203939.contigs.RAST.CDS.274, ERR1203939.contigs.RAST.CDS.2773, ERR1203939.contigs.RAST.CDS.517, ERR1203939.contigs.RAST.CDS.1663, ERR1203939.contigs.RAST.CDS.956, ERR1203939.contigs.RAST.CDS.3640, ERR1203939.contigs.RAST.CDS.3685, ERR1203939.contigs.RAST.CDS.1898, ERR1203939.contigs.RAST.CDS.1006, ERR1203939.contigs.RAST.CDS.2725, ERR1203939.contigs.RAST.CDS.1244, ERR1203939.contigs.RAST.CDS.545, ERR1203939.contigs.RAST.CDS.3745, ERR1203939.contigs.RAST.CDS.813